AGORA 1.03 Pseudomonas oleovorans MOIL14HWK12: Fatty acid synthesis (part 1 of 2)
Organism: Pseudomonas oleovorans MOIL14HWK12
146 reactions and 32 genes.

1. 3-hydroxyacyl-[acyl-carrier-protein] dehydratase (n-C12:1) (3HAD121), EC 4.2.1.61
   (R)-3-hydroxy-cis-dodec-5-enoyl-[acyl-carrier protein] => H2O + trans-3-cis-5-dodecenoyl-[acyl-carrier protein]  (cytosol)

2. enoyl-[acyl-carrier-protein] reductase (NADH) (n-C12:1) (EAR121x), EC 1.3.1.9
   H+ + NADH + trans-3-cis-5-dodecenoyl-[acyl-carrier protein] => cis-dodec-5-enoyl-[acyl-carrier protein] (n-C12:1) + NAD+  (cytosol)

3. 3-oxoacyl-[acyl-carrier-protein] synthase (n-C14:1) (3OAS141), EC 2.3.1.41
   cis-dodec-5-enoyl-[acyl-carrier protein] (n-C12:1) + H+ + Malonyl-[acyl-carrier protein] => 3-oxo-cis-myristol-7-eoyl-[acyl-carrier protein] + acyl carrier protein + CO2  (cytosol)

4. acyl-[acyl-carrier-protein] synthetase  (n-C12:0) (AACPS7), EC 6.2.1.
   acyl carrier protein + ATP + laurate => AMP + Dodecanoyl-ACP (n-C12:0ACP) + Diphosphate  (cytosol)

5. 3-oxoacyl-[acyl-carrier-protein] synthase (n-C14:0) (3OAS140), EC 2.3.1.86
   Dodecanoyl-ACP (n-C12:0ACP) + H+ + Malonyl-[acyl-carrier protein] => 3-Oxotetradecanoyl-[acyl-carrier protein] + acyl carrier protein + CO2  (cytosol)
   Genes: (g.206609.CDS.2803 and (g.206609.CDS.583 or g.206609.CDS.164)) or g.206609.CDS.300

6. 3-oxoacyl-[acyl-carrier-protein] reductase (n-C14:0) (3OAR140), EC 1.1.1.100, 2.3.1.-, 2.3.1.85
   3-Oxotetradecanoyl-[acyl-carrier protein] + H+ + NADPH <=> (R)-3-Hydroxytetradecanoyl-[acyl-carrier protein] + NADP+  (cytosol)
   Genes: g.206609.CDS.703 or g.206609.CDS.1651 or g.206609.CDS.3174 or g.206609.CDS.780 or g.206609.CDS.683 or g.206609.CDS.3392 or g.206609.CDS.1440 or g.206609.CDS.1956 or g.206609.CDS.3104 or g.206609.CDS.1684 or g.206609.CDS.3943 or g.206609.CDS.1785 or g.206609.CDS.1589 or g.206609.CDS.4165 or g.206609.CDS.399 or g.206609.CDS.2127

7. 3-hydroxyacyl-[acyl-carrier-protein] dehydratase (n-C14:0) (3HAD140), EC 2.3.1.-, 2.3.1.85, 2.3.1.86
   (R)-3-Hydroxytetradecanoyl-[acyl-carrier protein] => H2O + trans-Tetradec-2-enoyl-[acyl-carrier protein]  (cytosol)
   Genes: g.206609.CDS.219 or g.206609.CDS.2483

8. enoyl-[acyl-carrier-protein] reductase (NADH) (n-C14:0) (EAR140x), EC 2.3.1.-
   H+ + NADH + trans-Tetradec-2-enoyl-[acyl-carrier protein] => Myristoyl-ACP (n-C14:0ACP) + NAD+  (cytosol)
   Genes: g.206609.CDS.1409

9. 3-oxoacyl-[acyl-carrier-protein] synthase (n-C16:0) (3OAS160), EC 2.3.1.86
   H+ + Malonyl-[acyl-carrier protein] + Myristoyl-ACP (n-C14:0ACP) => 3-Oxohexadecanoyl-[acyl-carrier protein] + acyl carrier protein + CO2  (cytosol)
   Genes: ((g.206609.CDS.583 or g.206609.CDS.164) and g.206609.CDS.2803) or g.206609.CDS.300

10. 3-oxoacyl-[acyl-carrier-protein] reductase (n-C16:0) (3OAR160), EC 1.1.1.100, 2.3.1.-, 2.3.1.85
   3-Oxohexadecanoyl-[acyl-carrier protein] + H+ + NADPH <=> R-3-hydroxypalmitoyl-[acyl-carrier protein] + NADP+  (cytosol)
   Genes: g.206609.CDS.3104 or g.206609.CDS.1684 or g.206609.CDS.3943 or g.206609.CDS.1785 or g.206609.CDS.4165 or g.206609.CDS.1589 or g.206609.CDS.399 or g.206609.CDS.2127 or g.206609.CDS.703 or g.206609.CDS.1651 or g.206609.CDS.683 or g.206609.CDS.780 or g.206609.CDS.3174 or g.206609.CDS.1956 or g.206609.CDS.1440 or g.206609.CDS.3392

11. 3-hydroxyacyl-[acyl-carrier-protein] dehydratase (n-C16:0) (3HAD160), EC 2.3.1.-, 2.3.1.85, 2.3.1.86
   R-3-hydroxypalmitoyl-[acyl-carrier protein] => H2O + trans-Hexadec-2-enoyl-[acyl-carrier protein]  (cytosol)
   Genes: g.206609.CDS.219 or g.206609.CDS.2483

12. enoyl-[acyl-carrier-protein] reductase (NADH) (n-C16:0) (EAR160x), EC 1.3.1.9
   H+ + NADH + trans-Hexadec-2-enoyl-[acyl-carrier protein] => NAD+ + Palmitoyl-ACP (n-C16:0ACP)  (cytosol)
   Genes: g.206609.CDS.1409

13. 3-oxoacyl-[acyl-carrier-protein] synthase (n-C18:0) (3OAS180), EC 2.3.1.41
   H+ + Malonyl-[acyl-carrier protein] + Palmitoyl-ACP (n-C16:0ACP) => 3-Oxooctadecanoyl-[acyl-carrier protein] + acyl carrier protein + CO2  (cytosol)
   Genes: g.206609.CDS.2803 and (g.206609.CDS.583 or g.206609.CDS.164)

14. 3-oxoacyl-[acyl-carrier-protein] reductase (n-C18:0) (3OAR180), EC 1.1.1.100
   3-Oxooctadecanoyl-[acyl-carrier protein] + H+ + NADPH <=> (R)-3-Hydroxyoctadecanoyl-[acyl-carrier protein] + NADP+  (cytosol)
   Genes: g.206609.CDS.2127 or g.206609.CDS.399 or g.206609.CDS.1684 or g.206609.CDS.3943 or g.206609.CDS.1785 or g.206609.CDS.4165 or g.206609.CDS.1589 or g.206609.CDS.3104 or g.206609.CDS.3392 or g.206609.CDS.1440 or g.206609.CDS.1956 or g.206609.CDS.3174 or g.206609.CDS.683 or g.206609.CDS.780 or g.206609.CDS.1651 or g.206609.CDS.703

15. 3-hydroxyacyl-[acyl-carrier-protein] dehydratase (n-C18:0) (3HAD180), EC 2.3.1.-, 4.2.1.-, 4.2.1.61
   (R)-3-Hydroxyoctadecanoyl-[acyl-carrier protein] => H2O + trans-octadec-2-enoyl-[acyl-carrier protein]  (cytosol)
   Genes: g.206609.CDS.2483

16. enoyl-[acyl-carrier-protein] reductase (NADH) (n-C18:0) (EAR180x), EC 1.3.1.9
   H+ + NADH + trans-octadec-2-enoyl-[acyl-carrier protein] => NAD+ + Octadecanoyl-ACP (n-C18:0ACP)  (cytosol)
   Genes: g.206609.CDS.1409

17. 3-hydroxy-palmetoyl-ACP synthesis (KAS_HP)
   2 H+ + Malonyl-[acyl-carrier protein] + Myristoyl-ACP (n-C14:0ACP) + NADPH => R-3-hydroxypalmitoyl-[acyl-carrier protein] + acyl carrier protein + CO2 + NADP+  (cytosol)

18. 3-hydroxyacyl-[acyl-carrier-protein] dehydratase (n-C14:1) (3HAD141), EC 4.2.1.61
   (R)-3-hydroxy-cis-myristol-7-eoyl-[acyl-carrier protein] => H2O + trans-3-cis-7-myristoleoyl-[acyl-carrier protein]  (cytosol)

19. enoyl-[acyl-carrier-protein] reductase (NADH) (n-C14:1) (EAR141x), EC 1.3.1.9
   H+ + NADH + trans-3-cis-7-myristoleoyl-[acyl-carrier protein] => NAD+ + cis-tetradec-7-enoyl-[acyl-carrier protein] (n-C14:1)  (cytosol)

20. 3-oxoacyl-[acyl-carrier-protein] synthase (n-C16:1) (3OAS161), EC 2.3.1.41
   H+ + Malonyl-[acyl-carrier protein] + cis-tetradec-7-enoyl-[acyl-carrier protein] (n-C14:1) => 3-oxo-cis-palm-9-eoyl-[acyl-carrier protein] + acyl carrier protein + CO2  (cytosol)

21. 3-hydroxyacyl-[acyl-carrier-protein] dehydratase (n-C16:1) (3HAD161), EC 4.2.1.61
   (R)-3-hydroxy-cis-palm-9-eoyl-[acyl-carrier protein] => H2O + trans-3-cis-9-palmitoleoyl-[acyl-carrier protein]  (cytosol)

22. enoyl-[acyl-carrier-protein] reductase (NADH) (n-C16:1) (EAR161x), EC 1.3.1.9
   H+ + NADH + trans-3-cis-9-palmitoleoyl-[acyl-carrier protein] => cis-hexadec-9-enoyl-[acyl-carrier protein] (n-C16:1) + NAD+  (cytosol)

23. 3-oxoacyl-[acyl-carrier-protein] synthase (n-C18:1) (3OAS181), EC 2.3.1.179
   H+ + cis-hexadec-9-enoyl-[acyl-carrier protein] (n-C16:1) + Malonyl-[acyl-carrier protein] => 3-oxo-cis-vacc-11-enoyl-[acyl-carrier protein] + acyl carrier protein + CO2  (cytosol)

24. 3-hydroxyacyl-[acyl-carrier-protein] dehydratase (n-C18:1) (3HAD181), EC 4.2.1.61
   (R)-3-hydroxy-cis-vacc-11-enoyl-[acyl-carrier protein] => H2O + trans-3-cis-11-vacceoyl-[acyl-carrier protein]  (cytosol)

25. enoyl-[acyl-carrier-protein] reductase (NADH) (n-C18:1) (EAR181x), EC 1.3.1.9
   H+ + NADH + trans-3-cis-11-vacceoyl-[acyl-carrier protein] => NAD+ + cis-octadec-11-enoyl-[acyl-carrier protein] (n-C18:1)  (cytosol)

26. 3-oxoacyl-[acyl-carrier-protein] synthase (n-C12:1) (3OAS121), EC 2.3.1.41
   cis-dec-3-enoyl-[acyl-carrier protein] (n-C10:1) + H+ + Malonyl-[acyl-carrier protein] => 3-oxo-cis-dodec-5-enoyl-[acyl-carrier protein] + acyl carrier protein + CO2  (cytosol)

27. 2-methylpropionyl-ACPmalonyl-[acyl-carrier-protein] C-acyltransferase (decarboxylating) (3OAS2M3)
   2-methylpropionyl-ACP,isobutyryl-ACP + H+ + Malonyl-[acyl-carrier protein] => 4-methyl-3-oxo-pentanoyl-ACP + acyl carrier protein + CO2  (cytosol)
   Genes: (g.206609.CDS.164 or g.206609.CDS.583) and g.206609.CDS.2803

28. 4-methyl-3-oxo-pentanoyl-ACPNADP+ oxidoreductase (3OAR4M5)
   4-methyl-3-oxo-pentanoyl-ACP + H+ + NADPH <=> 4-methyl-3-hydroxy-pentanoyl-ACP + NADP+  (cytosol)
   Genes: g.206609.CDS.1956 or g.206609.CDS.1440 or g.206609.CDS.3392 or g.206609.CDS.683 or g.206609.CDS.780 or g.206609.CDS.3174 or g.206609.CDS.1651 or g.206609.CDS.703 or g.206609.CDS.2127 or g.206609.CDS.399 or g.206609.CDS.1785 or g.206609.CDS.4165 or g.206609.CDS.1589 or g.206609.CDS.3943 or g.206609.CDS.1684 or g.206609.CDS.3104

29. 4-methyl-3-hydroxy-pentanoyl-ACP hydro-lyase (3HAD4M5)
   4-methyl-3-hydroxy-pentanoyl-ACP => 4-methyl-trans-pent-2-enoyl-ACP + H2O  (cytosol)
   Genes: g.206609.CDS.2483

30. 4-methyl-trans-pent-2-enoyl-ACPNAD+ oxidoreductase (A-specific) (EAR4M5x)
   4-methyl-trans-pent-2-enoyl-ACP + H+ + NADH => 4-methyl-pentanoyl-ACP + NAD+  (cytosol)
   Genes: g.206609.CDS.1409

31. 4-methyl-pentanoyl-ACPmalonyl-[acyl-carrier-protein] C-acyltransferase (decarboxylating) (3OAS4M5)
   4-methyl-pentanoyl-ACP + H+ + Malonyl-[acyl-carrier protein] => 6-methyl-3-oxo-heptanoyl-ACP + acyl carrier protein + CO2  (cytosol)
   Genes: (g.206609.CDS.583 or g.206609.CDS.164) and g.206609.CDS.2803

32. 6-methyl-3-oxo-heptanoyl-ACPNADP+ oxidoreductase (3OAR6M7)
   6-methyl-3-oxo-heptanoyl-ACP + H+ + NADPH <=> 6-methyl-3-hydroxy-heptanoyl-ACP + NADP+  (cytosol)
   Genes: g.206609.CDS.2127 or g.206609.CDS.399 or g.206609.CDS.3943 or g.206609.CDS.1684 or g.206609.CDS.1785 or g.206609.CDS.4165 or g.206609.CDS.1589 or g.206609.CDS.3104 or g.206609.CDS.3392 or g.206609.CDS.1440 or g.206609.CDS.1956 or g.206609.CDS.3174 or g.206609.CDS.683 or g.206609.CDS.780 or g.206609.CDS.1651 or g.206609.CDS.703

33. 6-methyl-3-hydroxy-heptanoyl-ACP hydro-lyase (3HAD6M7)
   6-methyl-3-hydroxy-heptanoyl-ACP => 6-methyl-trans-hept-2-enoyl-ACP + H2O  (cytosol)
   Genes: g.206609.CDS.2483

34. 6-methyl-trans-hept-2-enoyl-ACPNAD+ oxidoreductase (A-specific) (EAR6M7x)
   6-methyl-trans-hept-2-enoyl-ACP + H+ + NADH => 6-methyl-heptanoyl-ACP + NAD+  (cytosol)
   Genes: g.206609.CDS.1409

35. 6-methyl-heptanoyl-ACPmalonyl-[acyl-carrier-protein] C-acyltransferase (decarboxylating) (3OAS6M7)
   6-methyl-heptanoyl-ACP + H+ + Malonyl-[acyl-carrier protein] => 8-methyl-3-oxo-nonanoyl-ACP + acyl carrier protein + CO2  (cytosol)
   Genes: g.206609.CDS.2803 and (g.206609.CDS.583 or g.206609.CDS.164)

36. 8-methyl-3-oxo-nonanoyl-ACPNADP+ oxidoreductase (3OAR8M9)
   8-methyl-3-oxo-nonanoyl-ACP + H+ + NADPH <=> 8-methyl-3-hydroxy-nonanoyl-ACP + NADP+  (cytosol)
   Genes: g.206609.CDS.1651 or g.206609.CDS.703 or g.206609.CDS.1440 or g.206609.CDS.1956 or g.206609.CDS.3392 or g.206609.CDS.683 or g.206609.CDS.780 or g.206609.CDS.3174 or g.206609.CDS.1684 or g.206609.CDS.3943 or g.206609.CDS.1785 or g.206609.CDS.4165 or g.206609.CDS.1589 or g.206609.CDS.3104 or g.206609.CDS.2127 or g.206609.CDS.399

37. 8-methyl-3-hydroxy-nonanoyl-ACP hydro-lyase (3HAD8M9)
   8-methyl-3-hydroxy-nonanoyl-ACP => 8-methyl-trans-non-2-enoyl-ACP + H2O  (cytosol)
   Genes: g.206609.CDS.2483

38. 8-methyl-trans-non-2-enoyl-ACPNAD+ oxidoreductase (A-specific) (EAR8M9x)
   8-methyl-trans-non-2-enoyl-ACP + H+ + NADH => 8-methyl-nonanoyl-ACP + NAD+  (cytosol)
   Genes: g.206609.CDS.1409

39. 8-methyl-nonanoyl-ACPmalonyl-[acyl-carrier-protein] C-acyltransferase (decarboxylating) (3OAS8M9)
   8-methyl-nonanoyl-ACP + H+ + Malonyl-[acyl-carrier protein] => 10-methyl-3-oxo-undecanoyl-ACP + acyl carrier protein + CO2  (cytosol)
   Genes: g.206609.CDS.2803 and (g.206609.CDS.583 or g.206609.CDS.164)

40. 10-methyl-3-oxo-undecanoyl-ACPNADP+ oxidoreductase (3OAR10M11)
   10-methyl-3-oxo-undecanoyl-ACP + H+ + NADPH <=> 10-methyl-3-hydroxy-undecanoyl-ACP + NADP+  (cytosol)
   Genes: g.206609.CDS.1651 or g.206609.CDS.703 or g.206609.CDS.3392 or g.206609.CDS.1956 or g.206609.CDS.1440 or g.206609.CDS.3174 or g.206609.CDS.780 or g.206609.CDS.683 or g.206609.CDS.1684 or g.206609.CDS.3943 or g.206609.CDS.1589 or g.206609.CDS.1785 or g.206609.CDS.4165 or g.206609.CDS.3104 or g.206609.CDS.2127 or g.206609.CDS.399

41. 10-methyl-3-hydroxy-undecanoyl-ACP hydro-lyase (3HAD10M11)
   10-methyl-3-hydroxy-undecanoyl-ACP => 10-methyl-trans-undec-2-enoyl-ACP + H2O  (cytosol)
   Genes: g.206609.CDS.2483

42. 10-methyl-trans-undec-2-enoyl-ACPNAD+ oxidoreductase (A-specific) (EAR10M11x)
   10-methyl-trans-undec-2-enoyl-ACP + H+ + NADH => 10-methyl-undecanoyl-ACP + NAD+  (cytosol)
   Genes: g.206609.CDS.1409

43. 10-methyl-undecanoyl-ACPmalonyl-[acyl-carrier-protein] C-acyltransferase (decarboxylating) (3OAS10M11)
   10-methyl-undecanoyl-ACP + H+ + Malonyl-[acyl-carrier protein] => 12-methyl-3-oxo-tridecanoyl-ACP + acyl carrier protein + CO2  (cytosol)
   Genes: g.206609.CDS.2803 and (g.206609.CDS.583 or g.206609.CDS.164)

44. 12-methyl-3-oxo-tridecanoyl-ACPNADP+ oxidoreductase (3OAR12M13)
   12-methyl-3-oxo-tridecanoyl-ACP + H+ + NADPH <=> 12-methyl-3-hydroxy-tridecanoyl-ACP + NADP+  (cytosol)
   Genes: g.206609.CDS.703 or g.206609.CDS.1651 or g.206609.CDS.3174 or g.206609.CDS.780 or g.206609.CDS.683 or g.206609.CDS.3392 or g.206609.CDS.1956 or g.206609.CDS.1440 or g.206609.CDS.3104 or g.206609.CDS.1684 or g.206609.CDS.3943 or g.206609.CDS.4165 or g.206609.CDS.1785 or g.206609.CDS.1589 or g.206609.CDS.399 or g.206609.CDS.2127

45. 12-methyl-3-hydroxy-tridecanoyl-ACP hydro-lyase (3HAD12M13)
   12-methyl-3-hydroxy-tridecanoyl-ACP => 12-methyl-trans-tridec-2-enoyl-ACP + H2O  (cytosol)
   Genes: g.206609.CDS.2483

46. 12-methyl-trans-tridec-2-enoyl-ACPNAD+ oxidoreductase (A-specific) (EAR12M13x)
   12-methyl-trans-tridec-2-enoyl-ACP + H+ + NADH => 12-methyl-tridecanoyl-ACP + NAD+  (cytosol)
   Genes: g.206609.CDS.1409

47. 12-methyl-tridecanoyl-ACPmalonyl-[acyl-carrier-protein] C-acyltransferase (decarboxylating) (3OAS12M13)
   12-methyl-tridecanoyl-ACP + H+ + Malonyl-[acyl-carrier protein] => 14-methyl-3-oxo-pentadecanoyl-ACP + acyl carrier protein + CO2  (cytosol)
   Genes: g.206609.CDS.2803 and (g.206609.CDS.164 or g.206609.CDS.583)

48. 14-methyl-3-oxo-pentadecanoyl-ACPNADP+ oxidoreductase (3OAR14M15)
   14-methyl-3-oxo-pentadecanoyl-ACP + H+ + NADPH <=> 14-methyl-3-hydroxy-pentadecanoyl-ACP + NADP+  (cytosol)
   Genes: g.206609.CDS.703 or g.206609.CDS.1651 or g.206609.CDS.683 or g.206609.CDS.780 or g.206609.CDS.3174 or g.206609.CDS.1956 or g.206609.CDS.1440 or g.206609.CDS.3392 or g.206609.CDS.3104 or g.206609.CDS.1684 or g.206609.CDS.3943 or g.206609.CDS.4165 or g.206609.CDS.1785 or g.206609.CDS.1589 or g.206609.CDS.399 or g.206609.CDS.2127

49. 14-methyl-3-hydroxy-pentadecanoyl-ACP hydro-lyase (3HAD14M15)
   14-methyl-3-hydroxy-pentadecanoyl-ACP => 14-methyl-trans-pentadec-2-enoyl-ACP + H2O  (cytosol)
   Genes: g.206609.CDS.2483

50. 14-methyl-trans-pentadec-2-enoyl-ACPNAD+ oxidoreductase (A-specific) (EAR14M15x)
   14-methyl-trans-pentadec-2-enoyl-ACP + H+ + NADH => 14-methyl-pentadecanoyl-ACP + NAD+  (cytosol)
   Genes: g.206609.CDS.1409

51. 3-methylbutanoyl-ACPmalonyl-[acyl-carrier-protein] C-acyltransferase (decarboxylating) (3OAS3M4)
   3-methylbutanoyl-ACP,isovaleryl-ACP + H+ + Malonyl-[acyl-carrier protein] => 5-methyl-3-oxo-hexanoyl-ACP + acyl carrier protein + CO2  (cytosol)
   Genes: g.206609.CDS.2803 and (g.206609.CDS.583 or g.206609.CDS.164)

52. 5-methyl-3-oxo-hexanoyl-ACPNADP+ oxidoreductase (3OAR5M6)
   5-methyl-3-oxo-hexanoyl-ACP + H+ + NADPH <=> 5-methyl-3-hydroxy-hexanoyl-ACP + NADP+  (cytosol)
   Genes: g.206609.CDS.780 or g.206609.CDS.683 or g.206609.CDS.3174 or g.206609.CDS.1956 or g.206609.CDS.1440 or g.206609.CDS.3392 or g.206609.CDS.703 or g.206609.CDS.1651 or g.206609.CDS.399 or g.206609.CDS.2127 or g.206609.CDS.3104 or g.206609.CDS.1785 or g.206609.CDS.4165 or g.206609.CDS.1589 or g.206609.CDS.3943 or g.206609.CDS.1684

53. 5-methyl-3-hydroxy-hexanoyl-ACP hydro-lyase (3HAD5M6)
   5-methyl-3-hydroxy-hexanoyl-ACP => 5-methyl-trans-hex-2-enoyl-ACP + H2O  (cytosol)
   Genes: g.206609.CDS.2483

54. 5-methyl-trans-hex-2-enoyl-ACPNAD+ oxidoreductase (A-specific) (EAR5M6x)
   5-methyl-trans-hex-2-enoyl-ACP + H+ + NADH => 5-methyl-hexanoyl-ACP + NAD+  (cytosol)
   Genes: g.206609.CDS.1409

55. 5-methyl-hexanoyl-ACPmalonyl-[acyl-carrier-protein] C-acyltransferase (decarboxylating) (3OAS5M6)
   5-methyl-hexanoyl-ACP + H+ + Malonyl-[acyl-carrier protein] => 7-methyl-3-oxo-octanoyl-ACP + acyl carrier protein + CO2  (cytosol)
   Genes: (g.206609.CDS.164 or g.206609.CDS.583) and g.206609.CDS.2803

56. 7-methyl-3-oxo-octanoyl-ACPNADP+ oxidoreductase (3OAR7M8)
   7-methyl-3-oxo-octanoyl-ACP + H+ + NADPH <=> 7-methyl-3-hydroxy-octanoyl-ACP + NADP+  (cytosol)
   Genes: g.206609.CDS.399 or g.206609.CDS.2127 or g.206609.CDS.3104 or g.206609.CDS.4165 or g.206609.CDS.1785 or g.206609.CDS.1589 or g.206609.CDS.1684 or g.206609.CDS.3943 or g.206609.CDS.780 or g.206609.CDS.683 or g.206609.CDS.3174 or g.206609.CDS.1956 or g.206609.CDS.1440 or g.206609.CDS.3392 or g.206609.CDS.703 or g.206609.CDS.1651

57. 7-methyl-3-hydroxy-octanoyl-ACP hydro-lyase (3HAD7M8)
   7-methyl-3-hydroxy-octanoyl-ACP => 7-methyl-trans-oct-2-enoyl-ACP + H2O  (cytosol)
   Genes: g.206609.CDS.2483

58. 7-methyl-trans-oct-2-enoyl-ACPNAD+ oxidoreductase (A-specific) (EAR7M8x)
   7-methyl-trans-oct-2-enoyl-ACP + H+ + NADH => 7-methyl-octanoyl-ACP + NAD+  (cytosol)
   Genes: g.206609.CDS.1409

59. 7-methyl-octanoyl-ACPmalonyl-[acyl-carrier-protein] C-acyltransferase (decarboxylating) (3OAS7M8)
   7-methyl-octanoyl-ACP + H+ + Malonyl-[acyl-carrier protein] => 9-methyl-3-oxo-decanoyl-ACP + acyl carrier protein + CO2  (cytosol)
   Genes: (g.206609.CDS.583 or g.206609.CDS.164) and g.206609.CDS.2803

60. 9-methyl-3-oxo-decanoyl-ACPNADP+ oxidoreductase (3OAR9M10)
   9-methyl-3-oxo-decanoyl-ACP + H+ + NADPH <=> 9-methyl-3-hydroxy-decanoyl-ACP + NADP+  (cytosol)
   Genes: g.206609.CDS.2127 or g.206609.CDS.399 or g.206609.CDS.1589 or g.206609.CDS.1785 or g.206609.CDS.4165 or g.206609.CDS.1684 or g.206609.CDS.3943 or g.206609.CDS.3104 or g.206609.CDS.3392 or g.206609.CDS.1440 or g.206609.CDS.1956 or g.206609.CDS.3174 or g.206609.CDS.683 or g.206609.CDS.780 or g.206609.CDS.1651 or g.206609.CDS.703

61. 9-methyl-3-hydroxy-decanoyl-ACP hydro-lyase (3HAD9M10)
   9-methyl-3-hydroxy-decanoyl-ACP => 9-methyl-trans-dec-2-enoyl-ACP + H2O  (cytosol)
   Genes: g.206609.CDS.2483

62. 9-methyl-trans-dec-2-enoyl-ACPNAD+ oxidoreductase (A-specific) (EAR9M10x)
   9-methyl-trans-dec-2-enoyl-ACP + H+ + NADH => 9-methyl-decanoyl-ACP + NAD+  (cytosol)
   Genes: g.206609.CDS.1409

63. 9-methyl-decanoyl-ACPmalonyl-[acyl-carrier-protein] C-acyltransferase (decarboxylating) (3OAS9M10)
   9-methyl-decanoyl-ACP + H+ + Malonyl-[acyl-carrier protein] => 11-methyl-3-oxo-dodecanoyl-ACP + acyl carrier protein + CO2  (cytosol)
   Genes: g.206609.CDS.2803 and (g.206609.CDS.164 or g.206609.CDS.583)

64. 11-methyl-3-oxo-dodecanoyl-ACPNADP+ oxidoreductase (3OAR11M12)
   11-methyl-3-oxo-dodecanoyl-ACP + H+ + NADPH <=> 11-methyl-3-hydroxy-dodecanoyl-ACP + NADP+  (cytosol)
   Genes: g.206609.CDS.703 or g.206609.CDS.1651 or g.206609.CDS.683 or g.206609.CDS.780 or g.206609.CDS.3174 or g.206609.CDS.1440 or g.206609.CDS.1956 or g.206609.CDS.3392 or g.206609.CDS.3104 or g.206609.CDS.1684 or g.206609.CDS.3943 or g.206609.CDS.4165 or g.206609.CDS.1785 or g.206609.CDS.1589 or g.206609.CDS.399 or g.206609.CDS.2127

65. 11-methyl-3-hydroxy-dodecanoyl-ACP hydro-lyase (3HAD11M12)
   11-methyl-3-hydroxy-dodecanoyl-ACP => 11-methyl-trans-dodec-2-enoyl-ACP + H2O  (cytosol)
   Genes: g.206609.CDS.2483

66. 11-methyl-trans-dodec-2-enoyl-ACPNAD+ oxidoreductase (A-specific) (EAR11M12x)
   11-methyl-trans-dodec-2-enoyl-ACP + H+ + NADH => 11-methyl-dodecanoyl-ACP + NAD+  (cytosol)
   Genes: g.206609.CDS.1409

67. 11-methyl-dodecanoyl-ACPmalonyl-[acyl-carrier-protein] C-acyltransferase (decarboxylating) (3OAS11M12)
   11-methyl-dodecanoyl-ACP + H+ + Malonyl-[acyl-carrier protein] => 13-methyl-3-oxo-tetra-decanoyl-ACP + acyl carrier protein + CO2  (cytosol)
   Genes: (g.206609.CDS.164 or g.206609.CDS.583) and g.206609.CDS.2803

68. 13-methyl-3-oxo-tetra-decanoyl-ACPNADP+ oxidoreductase (3OAR13M14)
   13-methyl-3-oxo-tetra-decanoyl-ACP + H+ + NADPH <=> 13-methyl-3-hydroxy-tetra-decanoyl-ACP + NADP+  (cytosol)
   Genes: g.206609.CDS.683 or g.206609.CDS.780 or g.206609.CDS.3174 or g.206609.CDS.1956 or g.206609.CDS.1440 or g.206609.CDS.3392 or g.206609.CDS.703 or g.206609.CDS.1651 or g.206609.CDS.399 or g.206609.CDS.2127 or g.206609.CDS.3104 or g.206609.CDS.3943 or g.206609.CDS.1684 or g.206609.CDS.4165 or g.206609.CDS.1785 or g.206609.CDS.1589

69. 13-methyl-3-hydroxy-tetra-decanoyl-ACP hydro-lyase (3HAD13M14)
   13-methyl-3-hydroxy-tetra-decanoyl-ACP => 13-methyl-trans-tetra-dec-2-enoyl-ACP + H2O  (cytosol)
   Genes: g.206609.CDS.2483

70. 13-methyl-trans-tetra-dec-2-enoyl-ACPNAD+ oxidoreductase (A-specific) (EAR13M14x)
   13-methyl-trans-tetra-dec-2-enoyl-ACP + H+ + NADH => 13-methyl-tetra-decanoyl-ACP + NAD+  (cytosol)
   Genes: g.206609.CDS.1409

71. 13-methyl-tetra-decanoyl-ACPmalonyl-[acyl-carrier-protein] C-acyltransferase (decarboxylating) (3OAS13M14)
   13-methyl-tetra-decanoyl-ACP + H+ + Malonyl-[acyl-carrier protein] => 15-methyl-3-oxo-hexa-decanoyl-ACP + acyl carrier protein + CO2  (cytosol)
   Genes: (g.206609.CDS.583 or g.206609.CDS.164) and g.206609.CDS.2803

72. 15-methyl-3-oxo-hexa-decanoyl-ACPNADP+ oxidoreductase (3OAR15M16)
   15-methyl-3-oxo-hexa-decanoyl-ACP + H+ + NADPH <=> 15-methyl-3-hydroxy-hexa-decanoyl-ACP + NADP+  (cytosol)
   Genes: g.206609.CDS.2127 or g.206609.CDS.399 or g.206609.CDS.3943 or g.206609.CDS.1684 or g.206609.CDS.1785 or g.206609.CDS.4165 or g.206609.CDS.1589 or g.206609.CDS.3104 or g.206609.CDS.3392 or g.206609.CDS.1440 or g.206609.CDS.1956 or g.206609.CDS.3174 or g.206609.CDS.780 or g.206609.CDS.683 or g.206609.CDS.1651 or g.206609.CDS.703

73. 15-methyl-3-hydroxy-hexa-decanoyl-ACP hydro-lyase (3HAD15M16)
   15-methyl-3-hydroxy-hexa-decanoyl-ACP => 15-methyl-trans-hexa-dec-2-enoyl-ACP + H2O  (cytosol)
   Genes: g.206609.CDS.2483

74. 15-methyl-trans-hexa-dec-2-enoyl-ACPNAD+ oxidoreductase (A-specific) (EAR15M16x)
   15-methyl-trans-hexa-dec-2-enoyl-ACP + H+ + NADH => 15-methyl-hexa-decanoyl-ACP + NAD+  (cytosol)
   Genes: g.206609.CDS.1409

75. 4-methyl-3-oxo-hexanoyl-ACPmalonyl-[acyl-carrier-protein] C-acyltransferase (decarboxylating) (3OAS4M3O6)
   2-methylbutanoyl-ACP,2-methylbutyryl-ACP + H+ + Malonyl-[acyl-carrier protein] => 4-methyl-3-oxo-hexanoyl-ACP + acyl carrier protein + CO2  (cytosol)
   Genes: g.206609.CDS.2803 and (g.206609.CDS.583 or g.206609.CDS.164)